# Metabolic pathways - Halobacteroides halobius (part 1 of 5)
KEGG pathway hhl01100
Organism: Halobacteroides halobius (Prokaryotes > Bacteria > Clostridia > Halobacteroides)
Derived from the reference map by orthology, which does not show that the pathway is active here.
Only part of this genome's gene assignments is listed here.
Class: Pathway map

[Fatty acid biosynthesis, elongation (module M00083, complete in this genome)]
(1) Acetyl-[acyl-carrier protein] + Malonyl-[acyl-carrier protein] <=> Acetoacetyl-[acp]. Acetyl-[acyl-carrier protein] + Malonyl-[acyl-carrier protein] <=> Acetoacetyl-[acp] + CO2 + Acyl-carrier protein (R04355, EC 2.3.1.179). Catalysed by 3-oxoacyl-[acyl-carrier-protein] synthase II: Halha_1415.
(2) Acetoacetyl-[acp] <=> (3R)-3-Hydroxybutanoyl-[acyl-carrier protein]. (3R)-3-Hydroxybutanoyl-[acyl-carrier protein] + NADP+ <=> Acetoacetyl-[acp] + NADPH + H+ (R04533, EC 1.1.1.100). Catalysed by 3-oxoacyl-[acyl-carrier protein] reductase: Halha_1418, Halha_1553.
(3) (3R)-3-Hydroxybutanoyl-[acyl-carrier protein] <=> But-2-enoyl-[acyl-carrier protein]. (3R)-3-Hydroxybutanoyl-[acyl-carrier protein] <=> But-2-enoyl-[acyl-carrier protein] + H2O (R04428, EC 4.2.1.59). Catalysed by 3-hydroxyacyl-[acyl-carrier-protein] dehydratase: Halha_2426.
(4) But-2-enoyl-[acyl-carrier protein] <=> Butyryl-[acp]. Butyryl-[acp] + NAD+ <=> But-2-enoyl-[acyl-carrier protein] + NADH + H+ (R04429, EC 1.3.1.9). Catalysed by enoyl-[acyl-carrier protein] reductase II: Halha_1420.
(5) Butyryl-[acp] + Malonyl-[acyl-carrier protein] <=> 3-Oxohexanoyl-[acp]. Butyryl-[acp] + Malonyl-[acyl-carrier protein] <=> 3-Oxohexanoyl-[acp] + CO2 + Acyl-carrier protein (R04952, EC 2.3.1.179). Catalysed by 3-oxoacyl-[acyl-carrier-protein] synthase II: Halha_1415.
(6) 3-Oxohexanoyl-[acp] <=> (3R)-3-Hydroxyhexanoyl-[acyl-carrier protein]. (3R)-3-Hydroxyhexanoyl-[acyl-carrier protein] + NADP+ <=> 3-Oxohexanoyl-[acp] + NADPH + H+ (R04953, EC 1.1.1.100). Catalysed by 3-oxoacyl-[acyl-carrier protein] reductase: Halha_1418, Halha_1553.
(7) (3R)-3-Hydroxyhexanoyl-[acyl-carrier protein] <=> trans-Hex-2-enoyl-[acp]. (3R)-3-Hydroxyhexanoyl-[acyl-carrier protein] <=> trans-Hex-2-enoyl-[acp] + H2O (R04954, EC 4.2.1.59). Catalysed by 3-hydroxyacyl-[acyl-carrier-protein] dehydratase: Halha_2426.
(8) trans-Hex-2-enoyl-[acp] <=> Hexanoyl-[acp]. Hexanoyl-[acp] + NAD+ <=> trans-Hex-2-enoyl-[acp] + NADH + H+ (R04955, EC 1.3.1.9). Catalysed by enoyl-[acyl-carrier protein] reductase II: Halha_1420.
(9) Hexanoyl-[acp] + Malonyl-[acyl-carrier protein] <=> 3-Oxooctanoyl-[acp]. Hexanoyl-[acp] + Malonyl-[acyl-carrier protein] <=> 3-Oxooctanoyl-[acp] + CO2 + Acyl-carrier protein (R04957, EC 2.3.1.179). Catalysed by 3-oxoacyl-[acyl-carrier-protein] synthase II: Halha_1415.
(10) 3-Oxooctanoyl-[acp] <=> (3R)-3-Hydroxyoctanoyl-[acyl-carrier protein]. (3R)-3-Hydroxyoctanoyl-[acyl-carrier protein] + NADP+ <=> 3-Oxooctanoyl-[acp] + NADPH + H+ (R04536, EC 1.1.1.100). Catalysed by 3-oxoacyl-[acyl-carrier protein] reductase: Halha_1418, Halha_1553.
(11) (3R)-3-Hydroxyoctanoyl-[acyl-carrier protein] <=> trans-Oct-2-enoyl-[acp]. (3R)-3-Hydroxyoctanoyl-[acyl-carrier protein] <=> trans-Oct-2-enoyl-[acp] + H2O (R04537, EC 4.2.1.59). Catalysed by 3-hydroxyacyl-[acyl-carrier-protein] dehydratase: Halha_2426.
(12) trans-Oct-2-enoyl-[acp] <=> Octanoyl-[acp]. Octanoyl-[acp] + NAD+ <=> trans-Oct-2-enoyl-[acp] + NADH + H+ (R04958, EC 1.3.1.9). Catalysed by enoyl-[acyl-carrier protein] reductase II: Halha_1420.
(13) Octanoyl-[acp] + Malonyl-[acyl-carrier protein] <=> 3-Oxodecanoyl-[acp]. Octanoyl-[acp] + Malonyl-[acyl-carrier protein] <=> 3-Oxodecanoyl-[acp] + CO2 + Acyl-carrier protein (R04960, EC 2.3.1.179). Catalysed by 3-oxoacyl-[acyl-carrier-protein] synthase II: Halha_1415.
(14) 3-Oxodecanoyl-[acp] <=> (3R)-3-Hydroxydecanoyl-[acyl-carrier protein]. (3R)-3-Hydroxydecanoyl-[acyl-carrier protein] + NADP+ <=> 3-Oxodecanoyl-[acp] + NADPH (R04534, EC 1.1.1.100). Catalysed by 3-oxoacyl-[acyl-carrier protein] reductase: Halha_1418, Halha_1553.
(15) (3R)-3-Hydroxydecanoyl-[acyl-carrier protein] <=> trans-Dec-2-enoyl-[acp]. (3R)-3-Hydroxydecanoyl-[acyl-carrier protein] <=> trans-Dec-2-enoyl-[acp] + H2O (R04535, EC 4.2.1.59). Catalysed by 3-hydroxyacyl-[acyl-carrier-protein] dehydratase: Halha_2426.
(16) trans-Dec-2-enoyl-[acp] <=> Decanoyl-[acp]. Decanoyl-[acp] + NAD+ <=> trans-Dec-2-enoyl-[acp] + NADH + H+ (R04961, EC 1.3.1.9). Catalysed by enoyl-[acyl-carrier protein] reductase II: Halha_1420.
(17) Decanoyl-[acp] + Malonyl-[acyl-carrier protein] <=> 3-Oxododecanoyl-[acp]. Decanoyl-[acp] + Malonyl-[acyl-carrier protein] <=> 3-Oxododecanoyl-[acp] + CO2 + Acyl-carrier protein (R04963, EC 2.3.1.179). Catalysed by 3-oxoacyl-[acyl-carrier-protein] synthase II: Halha_1415.
(18) 3-Oxododecanoyl-[acp] <=> (3R)-3-Hydroxydodecanoyl-[acyl-carrier protein]. (3R)-3-Hydroxydodecanoyl-[acyl-carrier protein] + NADP+ <=> 3-Oxododecanoyl-[acp] + NADPH + H+ (R04964, EC 1.1.1.100). Catalysed by 3-oxoacyl-[acyl-carrier protein] reductase: Halha_1418, Halha_1553.
(19) (3R)-3-Hydroxydodecanoyl-[acyl-carrier protein] <=> trans-Dodec-2-enoyl-[acp]. (3R)-3-Hydroxydodecanoyl-[acyl-carrier protein] <=> trans-Dodec-2-enoyl-[acp] + H2O (R04965, EC 4.2.1.59). Catalysed by 3-hydroxyacyl-[acyl-carrier-protein] dehydratase: Halha_2426.
(20) trans-Dodec-2-enoyl-[acp] <=> Dodecanoyl-[acyl-carrier protein]. Dodecanoyl-[acyl-carrier protein] + NAD+ <=> trans-Dodec-2-enoyl-[acp] + NADH + H+ (R04724, EC 1.3.1.9). Catalysed by enoyl-[acyl-carrier protein] reductase II: Halha_1420.
(21) Dodecanoyl-[acyl-carrier protein] + Malonyl-[acyl-carrier protein] <=> 3-Oxotetradecanoyl-[acp]. Dodecanoyl-[acyl-carrier protein] + Malonyl-[acyl-carrier protein] <=> 3-Oxotetradecanoyl-[acp] + CO2 + Acyl-carrier protein (R04726, EC 2.3.1.179). Catalysed by 3-oxoacyl-[acyl-carrier-protein] synthase II: Halha_1415.
(22) 3-Oxotetradecanoyl-[acp] <=> (3R)-3-Hydroxytetradecanoyl-[acyl-carrier protein]. (3R)-3-Hydroxytetradecanoyl-[acyl-carrier protein] + NADP+ <=> 3-Oxotetradecanoyl-[acp] + NADPH + H+ (R04566, EC 1.1.1.100). Catalysed by 3-oxoacyl-[acyl-carrier protein] reductase: Halha_1418, Halha_1553.
(23) (3R)-3-Hydroxytetradecanoyl-[acyl-carrier protein] <=> trans-Tetradec-2-enoyl-[acp]. (3R)-3-Hydroxytetradecanoyl-[acyl-carrier protein] <=> trans-Tetradec-2-enoyl-[acp] + H2O (R04568, EC 4.2.1.59). Catalysed by 3-hydroxyacyl-[acyl-carrier-protein] dehydratase: Halha_2426.
(24) trans-Tetradec-2-enoyl-[acp] <=> Tetradecanoyl-[acp]. Tetradecanoyl-[acp] + NAD+ <=> trans-Tetradec-2-enoyl-[acp] + NADH + H+ (R04966, EC 1.3.1.9). Catalysed by enoyl-[acyl-carrier protein] reductase II: Halha_1420.
(25) Tetradecanoyl-[acp] + Malonyl-[acyl-carrier protein] <=> 3-Oxohexadecanoyl-[acp]. Tetradecanoyl-[acp] + Malonyl-[acyl-carrier protein] <=> 3-Oxohexadecanoyl-[acp] + CO2 + Acyl-carrier protein (R04968, EC 2.3.1.179). Catalysed by 3-oxoacyl-[acyl-carrier-protein] synthase II: Halha_1415.
(26) 3-Oxohexadecanoyl-[acp] <=> (3R)-3-Hydroxypalmitoyl-[acyl-carrier protein]. (3R)-3-Hydroxypalmitoyl-[acyl-carrier protein] + NADP+ <=> 3-Oxohexadecanoyl-[acp] + NADPH + H+ (R04543, EC 1.1.1.100). Catalysed by 3-oxoacyl-[acyl-carrier protein] reductase: Halha_1418, Halha_1553.
(27) (3R)-3-Hydroxypalmitoyl-[acyl-carrier protein] <=> trans-Hexadec-2-enoyl-[acp]. (3R)-3-Hydroxypalmitoyl-[acyl-carrier protein] <=> trans-Hexadec-2-enoyl-[acp] + H2O (R04544, EC 4.2.1.59). Catalysed by 3-hydroxyacyl-[acyl-carrier-protein] dehydratase: Halha_2426.
(28) trans-Hexadec-2-enoyl-[acp] <=> Hexadecanoyl-[acp]. Hexadecanoyl-[acp] + NAD+ <=> trans-Hexadec-2-enoyl-[acp] + NADH + H+ (R04969, EC 1.3.1.9). Catalysed by enoyl-[acyl-carrier protein] reductase II: Halha_1420.

[Valine/isoleucine biosynthesis, pyruvate => valine / 2-oxobutanoate => isoleucine (module M00019, complete in this genome)]
(1) Pyruvate <=> (S)-2-Acetolactate. (S)-2-Acetolactate + CO2 <=> 2 Pyruvate (R00226, EC 2.2.1.6). Catalysed by acetolactate synthase I/II/III large subunit: Halha_0243; acetolactate synthase I/III small subunit: Halha_0244.
(2) (S)-2-Acetolactate <=> 3-Hydroxy-3-methyl-2-oxobutanoic acid (R05071, EC 1.1.1.86). Catalysed by ketol-acid reductoisomerase: Halha_0245.
(3) 3-Hydroxy-3-methyl-2-oxobutanoic acid => (R)-2,3-Dihydroxy-3-methylbutanoate. (R)-2,3-Dihydroxy-3-methylbutanoate + NADP+ <=> 3-Hydroxy-3-methyl-2-oxobutanoic acid + NADPH + H+ (R04440, EC 1.1.1.86). Catalysed by ketol-acid reductoisomerase: Halha_0245.
  Alternative to steps 2-3: (S)-2-Acetolactate => (R)-2,3-Dihydroxy-3-methylbutanoate. (R)-2,3-Dihydroxy-3-methylbutanoate + NADP+ <=> (S)-2-Acetolactate + NADPH + H+ (R04439, EC 1.1.1.86). Catalysed by ketol-acid reductoisomerase: Halha_0245.
(4) (R)-2,3-Dihydroxy-3-methylbutanoate <=> 3-Methyl-2-oxobutanoic acid. (R)-2,3-Dihydroxy-3-methylbutanoate <=> 3-Methyl-2-oxobutanoic acid + H2O (R04441, EC 4.2.1.9). Catalysed by dihydroxy-acid dehydratase: Halha_0228, Halha_2522, Halha_2523.
(5) 3-Methyl-2-oxobutanoic acid <=> L-Valine. L-Valine + 2-Oxoglutarate <=> 3-Methyl-2-oxobutanoic acid + L-Glutamate (R01214, EC 2.6.1.42). Catalysed by branched-chain amino acid aminotransferase: Halha_1587.
(6) New starting compound: 2-Oxobutanoate <=> (S)-2-Aceto-2-hydroxybutanoate. Pyruvate + 2-Oxobutanoate <=> (S)-2-Aceto-2-hydroxybutanoate + CO2 (R08648, EC 2.2.1.6). Catalysed by acetolactate synthase I/II/III large subunit: Halha_0243; acetolactate synthase I/III small subunit: Halha_0244.
(7) (S)-2-Aceto-2-hydroxybutanoate <=> (R)-3-Hydroxy-3-methyl-2-oxopentanoate (R05069, EC 1.1.1.86). Catalysed by ketol-acid reductoisomerase: Halha_0245.
(8) (R)-3-Hydroxy-3-methyl-2-oxopentanoate => (R)-2,3-Dihydroxy-3-methylpentanoate. (R)-2,3-Dihydroxy-3-methylpentanoate + NADP+ <=> (R)-3-Hydroxy-3-methyl-2-oxopentanoate + NADPH + H+ (R05068, EC 1.1.1.86). Catalysed by ketol-acid reductoisomerase: Halha_0245.
(9) (R)-2,3-Dihydroxy-3-methylpentanoate <=> (S)-3-Methyl-2-oxopentanoic acid. (R)-2,3-Dihydroxy-3-methylpentanoate <=> (S)-3-Methyl-2-oxopentanoic acid + H2O (R05070, EC 4.2.1.9). Catalysed by dihydroxy-acid dehydratase: Halha_0228, Halha_2522, Halha_2523.
(10) (S)-3-Methyl-2-oxopentanoic acid <=> L-Isoleucine. L-Isoleucine + 2-Oxoglutarate <=> (S)-3-Methyl-2-oxopentanoic acid + L-Glutamate (R02199, EC 2.6.1.42). Catalysed by branched-chain amino acid aminotransferase: Halha_1587.

[De novo purine biosynthesis, PRPP + glutamine => IMP (module M00048, complete in this genome)]
(1) 5-Phospho-alpha-D-ribose 1-diphosphate + L-Glutamine <=> 5-Phosphoribosylamine. 5-Phosphoribosylamine + Diphosphate + L-Glutamate <=> L-Glutamine + 5-Phospho-alpha-D-ribose 1-diphosphate + H2O (R01072, EC 2.4.2.14). Catalysed by amidophosphoribosyltransferase: Halha_2585.
(2) 5-Phosphoribosylamine <=> 5'-Phosphoribosylglycinamide. ATP + 5-Phosphoribosylamine + Glycine <=> ADP + Orthophosphate + 5'-Phosphoribosylglycinamide (R04144, EC 6.3.4.13). Catalysed by phosphoribosylamine---glycine ligase: Halha_2590.
(3) 5'-Phosphoribosylglycinamide <=> 5'-Phosphoribosyl-N-formylglycinamide. 10-Formyltetrahydrofolate + 5'-Phosphoribosylglycinamide <=> Tetrahydrofolate + 5'-Phosphoribosyl-N-formylglycinamide (R04325, EC 2.1.2.2). Catalysed by phosphoribosylglycinamide formyltransferase 1: Halha_2583.
(4) 5'-Phosphoribosyl-N-formylglycinamide <=> 2-(Formamido)-N1-(5'-phosphoribosyl)acetamidine. ATP + 5'-Phosphoribosyl-N-formylglycinamide + L-Glutamine + H2O <=> ADP + Orthophosphate + 2-(Formamido)-N1-(5'-phosphoribosyl)acetamidine + L-Glutamate (R04463, EC 6.3.5.3). Catalysed by phosphoribosylformylglycinamidine synthase: Halha_2578.
(5) 2-(Formamido)-N1-(5'-phosphoribosyl)acetamidine <=> Aminoimidazole ribotide. ATP + 2-(Formamido)-N1-(5'-phosphoribosyl)acetamidine <=> ADP + Orthophosphate + Aminoimidazole ribotide (R04208, EC 6.3.3.1). Catalysed by phosphoribosylformylglycinamidine cyclo-ligase: Halha_2584.
(6) Aminoimidazole ribotide <=> 5-Carboxyamino-1-(5-phospho-D-ribosyl)imidazole. ATP + Aminoimidazole ribotide + HCO3- <=> ADP + Orthophosphate + 5-Carboxyamino-1-(5-phospho-D-ribosyl)imidazole (R07404, EC 6.3.4.18). Catalysed by 5-(carboxyamino)imidazole ribonucleotide synthase: Halha_2589.
(7) 5-Carboxyamino-1-(5-phospho-D-ribosyl)imidazole <=> 1-(5-Phospho-D-ribosyl)-5-amino-4-imidazolecarboxylate (R07405, EC 5.4.99.18). Catalysed by 5-(carboxyamino)imidazole ribonucleotide mutase: Halha_2588.
(8) 1-(5-Phospho-D-ribosyl)-5-amino-4-imidazolecarboxylate <=> 1-(5'-Phosphoribosyl)-5-amino-4-(N-succinocarboxamide)-imidazole. ATP + 1-(5-Phospho-D-ribosyl)-5-amino-4-imidazolecarboxylate + L-Aspartate <=> ADP + Orthophosphate + 1-(5'-Phosphoribosyl)-5-amino-4-(N-succinocarboxamide)-imidazole (R04591, EC 6.3.2.6). Catalysed by phosphoribosylaminoimidazole-succinocarboxamide synthase: Halha_2586.
(9) 1-(5'-Phosphoribosyl)-5-amino-4-(N-succinocarboxamide)-imidazole <=> 1-(5'-Phosphoribosyl)-5-amino-4-imidazolecarboxamide. 1-(5'-Phosphoribosyl)-5-amino-4-(N-succinocarboxamide)-imidazole <=> Fumarate + 1-(5'-Phosphoribosyl)-5-amino-4-imidazolecarboxamide (R04559, EC 4.3.2.2). Catalysed by adenylosuccinate lyase: Halha_2587, Halha_2596.
(10) 1-(5'-Phosphoribosyl)-5-amino-4-imidazolecarboxamide <=> 1-(5'-Phosphoribosyl)-5-formamido-4-imidazolecarboxamide. 10-Formyltetrahydrofolate + 1-(5'-Phosphoribosyl)-5-amino-4-imidazolecarboxamide <=> Tetrahydrofolate + 1-(5'-Phosphoribosyl)-5-formamido-4-imidazolecarboxamide (R04560, EC 2.1.2.3). Catalysed by phosphoribosylaminoimidazolecarboxamide formyltransferase / IMP cyclohydrolase: Halha_2582.
(11) 1-(5'-Phosphoribosyl)-5-formamido-4-imidazolecarboxamide <=> IMP. IMP + H2O <=> 1-(5'-Phosphoribosyl)-5-formamido-4-imidazolecarboxamide (R01127, EC 3.5.4.10). Catalysed by phosphoribosylaminoimidazolecarboxamide formyltransferase / IMP cyclohydrolase: Halha_2582.

[Histidine biosynthesis, PRPP => histidine (module M00026, complete in this genome)]
(1) 5-Phospho-alpha-D-ribose 1-diphosphate <=> 1-(5-Phospho-D-ribosyl)-ATP. 1-(5-Phospho-D-ribosyl)-ATP + Diphosphate <=> ATP + 5-Phospho-alpha-D-ribose 1-diphosphate (R01071, EC 2.4.2.17). Catalysed by ATP phosphoribosyltransferase: Halha_0989.
(2) 1-(5-Phospho-D-ribosyl)-ATP <=> Phosphoribosyl-AMP. 1-(5-Phospho-D-ribosyl)-ATP + H2O <=> Phosphoribosyl-AMP + Diphosphate (R04035, EC 3.6.1.31). Catalysed by phosphoribosyl-AMP cyclohydrolase / phosphoribosyl-ATP pyrophosphohydrolase: Halha_0995.
(3) Phosphoribosyl-AMP <=> 5-(5-Phospho-D-ribosylaminoformimino)-1-(5-phosphoribosyl)-imidazole-4-carboxamide. Phosphoribosyl-AMP + H2O <=> 5-(5-Phospho-D-ribosylaminoformimino)-1-(5-phosphoribosyl)-imidazole-4-carboxamide (R04037, EC 3.5.4.19). Catalysed by phosphoribosyl-AMP cyclohydrolase / phosphoribosyl-ATP pyrophosphohydrolase: Halha_0995.
(4) 5-(5-Phospho-D-ribosylaminoformimino)-1-(5-phosphoribosyl)-imidazole-4-carboxamide <=> N-(5'-Phospho-D-1'-ribulosylformimino)-5-amino-1-(5''-phospho-D-ribosyl)-4-imidazolecarboxamide (R04640, EC 5.3.1.16). Catalysed by phosphoribosylformimino-5-aminoimidazole carboxamide ribotide isomerase: Halha_0993.
(5) N-(5'-Phospho-D-1'-ribulosylformimino)-5-amino-1-(5''-phospho-D-ribosyl)-4-imidazolecarboxamide <=> D-erythro-1-(Imidazol-4-yl)glycerol 3-phosphate. N-(5'-Phospho-D-1'-ribulosylformimino)-5-amino-1-(5''-phospho-D-ribosyl)-4-imidazolecarboxamide + L-Glutamine <=> D-erythro-1-(Imidazol-4-yl)glycerol 3-phosphate + 1-(5'-Phosphoribosyl)-5-amino-4-imidazolecarboxamide + L-Glutamate (R04558, EC 4.3.2.10). Catalysed by imidazole glycerol-phosphate synthase subunit HisF: Halha_0994; imidazole glycerol-phosphate synthase subunit HisH: Halha_0992.
(6) D-erythro-1-(Imidazol-4-yl)glycerol 3-phosphate <=> 3-(Imidazol-4-yl)-2-oxopropyl phosphate. D-erythro-1-(Imidazol-4-yl)glycerol 3-phosphate <=> 3-(Imidazol-4-yl)-2-oxopropyl phosphate + H2O (R03457, EC 4.2.1.19). Catalysed by imidazoleglycerol-phosphate dehydratase: Halha_0991.
(7) 3-(Imidazol-4-yl)-2-oxopropyl phosphate <=> L-Histidinol phosphate. L-Histidinol phosphate + 2-Oxoglutarate <=> 3-(Imidazol-4-yl)-2-oxopropyl phosphate + L-Glutamate (R03243, EC 2.6.1.9). Catalysed by histidinol-phosphate aminotransferase: Halha_1408.
(8) L-Histidinol phosphate <=> L-Histidinol. L-Histidinol phosphate + H2O <=> L-Histidinol + Orthophosphate (R03013, EC 3.1.3.15). Catalysed by histidinol-phosphatase (PHP family): Halha_0379.
(9) L-Histidinol <=> L-Histidinal. L-Histidinol + NAD+ <=> L-Histidinal + NADH + H+ (R03012, EC 1.1.1.23). Catalysed by histidinol dehydrogenase: Halha_0990.
(10) L-Histidinal <=> L-Histidine. L-Histidinal + H2O + NAD+ <=> L-Histidine + NADH + H+ (R01163, EC 1.1.1.23). Catalysed by histidinol dehydrogenase: Halha_0990.

[Glycolysis (Embden-Meyerhof pathway), glucose => pyruvate (module M00001, complete in this genome)]
(1) alpha-D-Glucose <=> alpha-D-Glucose 6-phosphate. ATP + alpha-D-Glucose <=> ADP + alpha-D-Glucose 6-phosphate (R01786, EC 2.7.1.2). Catalysed by glucokinase: Halha_2127.
(2) alpha-D-Glucose 6-phosphate <=> D-Fructose 6-phosphate (R13199, EC 5.3.1.9). Catalysed by glucose-6-phosphate isomerase: Halha_0490.
(3) D-Fructose 6-phosphate <=> D-Fructose 1,6-bisphosphate. ATP + D-Fructose 6-phosphate <=> ADP + D-Fructose 1,6-bisphosphate (R00756, EC 2.7.1.11). Catalysed by 6-phosphofructokinase 1: Halha_0398.
(4) D-Fructose 1,6-bisphosphate <=> Glycerone phosphate + D-Glyceraldehyde 3-phosphate (R01068, EC 4.1.2.13). Catalysed by fructose-bisphosphate aldolase, class II: Halha_2484, Halha_2508.
(5) Glycerone phosphate <=> D-Glyceraldehyde 3-phosphate. D-Glyceraldehyde 3-phosphate <=> Glycerone phosphate (R01015, EC 5.3.1.1). Catalysed by triosephosphate isomerase (TIM): Halha_2108.
(6) D-Glyceraldehyde 3-phosphate <=> 3-Phospho-D-glyceroyl phosphate. D-Glyceraldehyde 3-phosphate + Orthophosphate + NAD+ <=> 3-Phospho-D-glyceroyl phosphate + NADH + H+ (R01061, EC 1.2.1.12). Catalysed by glyceraldehyde 3-phosphate dehydrogenase (phosphorylating): Halha_2110.
(7) 3-Phospho-D-glyceroyl phosphate <=> 3-Phospho-D-glycerate. ATP + 3-Phospho-D-glycerate <=> ADP + 3-Phospho-D-glyceroyl phosphate (R01512, EC 2.7.2.3). Catalysed by phosphoglycerate kinase: Halha_2109.
(8) 3-Phospho-D-glycerate <=> 2-Phospho-D-glycerate. 2-Phospho-D-glycerate <=> 3-Phospho-D-glycerate (R01518, EC 5.4.2.12). Catalysed by 2,3-bisphosphoglycerate-independent phosphoglycerate mutase: Halha_2107.
(9) 2-Phospho-D-glycerate <=> Phosphoenolpyruvate. 2-Phospho-D-glycerate <=> Phosphoenolpyruvate + H2O (R00658, EC 4.2.1.11). Catalysed by enolase 1/2/3: Halha_2106.
(10) Phosphoenolpyruvate <=> Pyruvate. ATP + Pyruvate <=> ADP + Phosphoenolpyruvate (R00200, EC 2.7.1.40). Catalysed by pyruvate kinase: Halha_0399.

[Lysine biosynthesis, DAP aminotransferase pathway, aspartate => lysine (module M00527, complete in this genome)]
(1) L-Aspartate <=> 4-Phospho-L-aspartate. ATP + L-Aspartate <=> ADP + 4-Phospho-L-aspartate (R00480, EC 2.7.2.4). Catalysed by aspartate kinase: Halha_0723, Halha_1584.
(2) 4-Phospho-L-aspartate <=> L-Aspartate 4-semialdehyde. L-Aspartate 4-semialdehyde + Orthophosphate + NADP+ <=> 4-Phospho-L-aspartate + NADPH + H+ (R02291, EC 1.2.1.11). Catalysed by aspartate-semialdehyde dehydrogenase: Halha_0722.
(3) L-Aspartate 4-semialdehyde <=> (2S,4S)-4-Hydroxy-2,3,4,5-tetrahydrodipicolinate. L-Aspartate 4-semialdehyde + Pyruvate <=> (2S,4S)-4-Hydroxy-2,3,4,5-tetrahydrodipicolinate + H2O (R10147, EC 4.3.3.7). Catalysed by 4-hydroxy-tetrahydrodipicolinate synthase: Halha_0724.
(4) (2S,4S)-4-Hydroxy-2,3,4,5-tetrahydrodipicolinate <=> 2,3,4,5-Tetrahydrodipicolinate. 2,3,4,5-Tetrahydrodipicolinate + NAD+ + H2O <=> (2S,4S)-4-Hydroxy-2,3,4,5-tetrahydrodipicolinate + NADH + H+ (R04198, EC 1.17.1.8). Catalysed by 4-hydroxy-tetrahydrodipicolinate reductase: Halha_0719. Alternatively: 2,3,4,5-Tetrahydrodipicolinate + NADP+ + H2O <=> (2S,4S)-4-Hydroxy-2,3,4,5-tetrahydrodipicolinate + NADPH + H+ (R04199, EC 1.17.1.8). Catalysed by 4-hydroxy-tetrahydrodipicolinate reductase: Halha_0719.
(5) 2,3,4,5-Tetrahydrodipicolinate <=> LL-2,6-Diaminoheptanedioate. LL-2,6-Diaminoheptanedioate + 2-Oxoglutarate <=> 2,3,4,5-Tetrahydrodipicolinate + L-Glutamate + H2O (R07613, EC 2.6.1.83). Catalysed by LL-diaminopimelate aminotransferase: Halha_1139.
(6) LL-2,6-Diaminoheptanedioate <=> meso-2,6-Diaminoheptanedioate (R02735, EC 5.1.1.7). Catalysed by diaminopimelate epimerase: Halha_0974.
(7) meso-2,6-Diaminoheptanedioate <=> L-Lysine. meso-2,6-Diaminoheptanedioate <=> L-Lysine + CO2 (R00451, EC 4.1.1.20). Catalysed by diaminopimelate decarboxylase: Halha_0605.

[Siroheme biosynthesis, glutamyl-tRNA => siroheme (module M00846, complete in this genome)]
(1) L-Glutamyl-tRNA(Glu) <=> (S)-4-Amino-5-oxopentanoate. L-Glutamyl-tRNA(Glu) + NADPH + H+ <=> (S)-4-Amino-5-oxopentanoate + tRNA(Glu) + NADP+ (R04109, EC 1.2.1.70). Catalysed by glutamyl-tRNA reductase: Halha_1254.
(2) (S)-4-Amino-5-oxopentanoate <=> 5-Aminolevulinate. 5-Aminolevulinate <=> (S)-4-Amino-5-oxopentanoate (R02272, EC 5.4.3.8). Catalysed by glutamate-1-semialdehyde 2,1-aminomutase: Halha_1259.
(3) 5-Aminolevulinate <=> Porphobilinogen. 2 5-Aminolevulinate <=> Porphobilinogen + 2 H2O (R00036, EC 4.2.1.24). Catalysed by porphobilinogen synthase: Halha_1258.
(4) Porphobilinogen <=> Hydroxymethylbilane. 4 Porphobilinogen + H2O <=> Hydroxymethylbilane + 4 Ammonia (R00084, EC 2.5.1.61). Catalysed by hydroxymethylbilane synthase: Halha_1256.
(5) Hydroxymethylbilane <=> Uroporphyrinogen III. Hydroxymethylbilane <=> Uroporphyrinogen III + H2O (R03165, EC 4.2.1.75). Catalysed by uroporphyrinogen III methyltransferase / synthase: Halha_1257.
(6) Uroporphyrinogen III <=> Precorrin 2. 2 S-Adenosyl-L-methionine + Uroporphyrinogen III <=> 2 S-Adenosyl-L-homocysteine + Precorrin 2 (R03194, EC 2.1.1.107). Catalysed by uroporphyrinogen III methyltransferase / synthase: Halha_1257.
(7) Precorrin 2 <=> Sirohydrochlorin. Precorrin 2 + NAD+ <=> Sirohydrochlorin + NADH + H+ (R03947, EC 1.3.1.76). Catalysed by precorrin-2 dehydrogenase: Halha_1255.
(8) Sirohydrochlorin <=> Siroheme. Siroheme + 2 H+ <=> Fe2+ + Sirohydrochlorin (R02864, EC 4.99.1.4). Catalysed by sirohydrochlorin ferrochelatase: Halha_1260.

[Shikimate pathway, phosphoenolpyruvate + erythrose-4P => chorismate (module M00022, complete in this genome)]
(1) Phosphoenolpyruvate + D-Erythrose 4-phosphate <=> 2-Dehydro-3-deoxy-D-arabino-heptonate 7-phosphate. Phosphoenolpyruvate + D-Erythrose 4-phosphate + H2O <=> 2-Dehydro-3-deoxy-D-arabino-heptonate 7-phosphate + Orthophosphate (R01826, EC 2.5.1.54). Catalysed by 3-deoxy-7-phosphoheptulonate synthase: Halha_1407, Halha_1683.
(2) 2-Dehydro-3-deoxy-D-arabino-heptonate 7-phosphate <=> 3-Dehydroquinate. 2-Dehydro-3-deoxy-D-arabino-heptonate 7-phosphate <=> 3-Dehydroquinate + Orthophosphate (R03083, EC 4.2.3.4). Catalysed by 3-dehydroquinate synthase: Halha_0528.
(3) 3-Dehydroquinate <=> 3-Dehydroshikimate. 3-Dehydroquinate <=> 3-Dehydroshikimate + H2O (R03084, EC 4.2.1.10). Catalysed by 3-dehydroquinate dehydratase II: Halha_0529.
(4) 3-Dehydroshikimate <=> Shikimate. Shikimate + NADP+ <=> 3-Dehydroshikimate + NADPH + H+ (R02413, EC 1.1.1.25). Catalysed by shikimate dehydrogenase: Halha_0515.
(5) Shikimate <=> Shikimate 3-phosphate. ATP + Shikimate <=> ADP + Shikimate 3-phosphate (R02412, EC 2.7.1.71). Catalysed by shikimate kinase: Halha_0527.
(6) Shikimate 3-phosphate <=> 5-O-(1-Carboxyvinyl)-3-phosphoshikimate. Phosphoenolpyruvate + Shikimate 3-phosphate <=> Orthophosphate + 5-O-(1-Carboxyvinyl)-3-phosphoshikimate (R03460, EC 2.5.1.19). Catalysed by 3-phosphoshikimate 1-carboxyvinyltransferase: Halha_1405.
(7) 5-O-(1-Carboxyvinyl)-3-phosphoshikimate <=> Chorismate. 5-O-(1-Carboxyvinyl)-3-phosphoshikimate <=> Chorismate + Orthophosphate (R01714, EC 4.2.3.5). Catalysed by chorismate synthase: Halha_0526.

[UDP-MurNAc biosynthesis, Fru-6P => UDP-MurNAc (module M00995, complete in this genome)]
(1) D-Fructose 6-phosphate <=> D-Glucosamine 6-phosphate. L-Glutamine + D-Fructose 6-phosphate <=> L-Glutamate + D-Glucosamine 6-phosphate (R00768, EC 2.6.1.16). Catalysed by glutamine---fructose-6-phosphate transaminase (isomerizing): Halha_0282.
(2) D-Glucosamine 6-phosphate <=> alpha-D-Glucosamine 1-phosphate. alpha-D-Glucosamine 1-phosphate <=> D-Glucosamine 6-phosphate (R02060, EC 5.4.2.10). Catalysed by phosphoglucosamine mutase: Halha_0281.
(3) alpha-D-Glucosamine 1-phosphate <=> N-Acetyl-alpha-D-glucosamine 1-phosphate. Acetyl-CoA + alpha-D-Glucosamine 1-phosphate <=> CoA + N-Acetyl-alpha-D-glucosamine 1-phosphate (R05332, EC 2.3.1.157). Catalysed by bifunctional UDP-N-acetylglucosamine pyrophosphorylase / glucosamine-1-phosphate N-acetyltransferase: Halha_0098.
(4) N-Acetyl-alpha-D-glucosamine 1-phosphate <=> UDP-N-acetyl-alpha-D-glucosamine. UTP + N-Acetyl-alpha-D-glucosamine 1-phosphate <=> Diphosphate + UDP-N-acetyl-alpha-D-glucosamine (R00416, EC 2.7.7.23). Catalysed by bifunctional UDP-N-acetylglucosamine pyrophosphorylase / glucosamine-1-phosphate N-acetyltransferase: Halha_0098.
(5) UDP-N-acetyl-alpha-D-glucosamine <=> UDP-N-acetyl-3-(1-carboxyvinyl)-D-glucosamine. Phosphoenolpyruvate + UDP-N-acetyl-alpha-D-glucosamine <=> UDP-N-acetyl-3-(1-carboxyvinyl)-D-glucosamine + Orthophosphate (R00660, EC 2.5.1.7). Catalysed by UDP-N-acetylglucosamine 1-carboxyvinyltransferase: Halha_1766, Halha_2455.
(6) UDP-N-acetyl-3-(1-carboxyvinyl)-D-glucosamine <=> UDP-N-acetylmuramate. UDP-N-acetylmuramate + NAD+ <=> UDP-N-acetyl-3-(1-carboxyvinyl)-D-glucosamine + NADH + H+ (R03191, EC 1.3.1.98). Catalysed by UDP-N-acetylmuramate dehydrogenase: Halha_1519, Halha_1767. Alternatively: UDP-N-acetylmuramate + NADP+ <=> UDP-N-acetyl-3-(1-carboxyvinyl)-D-glucosamine + NADPH + H+ (R03192, EC 1.3.1.98). Catalysed by UDP-N-acetylmuramate dehydrogenase: Halha_1519, Halha_1767.

[Tryptophan biosynthesis, chorismate => tryptophan (module M00023, complete in this genome)]
(1) Chorismate <=> Anthranilate. Chorismate + Ammonia <=> Anthranilate + Pyruvate + H2O (R00985, EC 4.1.3.27). Catalysed by anthranilate synthase component I: Halha_0389; anthranilate synthase component II: Halha_0390. Alternatively: Chorismate + L-Glutamine <=> Anthranilate + Pyruvate + L-Glutamate (R00986, EC 4.1.3.27). Catalysed by anthranilate synthase component I: Halha_0389; anthranilate synthase component II: Halha_0390.
(2) Anthranilate <=> N-(5-Phospho-D-ribosyl)anthranilate. N-(5-Phospho-D-ribosyl)anthranilate + Diphosphate <=> Anthranilate + 5-Phospho-alpha-D-ribose 1-diphosphate (R01073, EC 2.4.2.18). Catalysed by anthranilate phosphoribosyltransferase: Halha_0391.
(3) N-(5-Phospho-D-ribosyl)anthranilate <=> 1-(2-Carboxyphenylamino)-1-deoxy-D-ribulose 5-phosphate (R03509, EC 5.3.1.24). Catalysed by phosphoribosylanthranilate isomerase: Halha_0393.
(4) 1-(2-Carboxyphenylamino)-1-deoxy-D-ribulose 5-phosphate <=> Indoleglycerol phosphate. 1-(2-Carboxyphenylamino)-1-deoxy-D-ribulose 5-phosphate <=> Indoleglycerol phosphate + CO2 + H2O (R03508, EC 4.1.1.48). Catalysed by indole-3-glycerol phosphate synthase: Halha_0392.
(5) Indoleglycerol phosphate <=> L-Tryptophan. L-Serine + Indoleglycerol phosphate <=> L-Tryptophan + D-Glyceraldehyde 3-phosphate + H2O (R02722, EC 4.2.1.20). Catalysed by tryptophan synthase alpha chain: Halha_0395; tryptophan synthase beta chain: Halha_0394.

[Threonine biosynthesis, aspartate => homoserine => threonine (module M00018, complete in this genome)]
(1) L-Aspartate <=> 4-Phospho-L-aspartate. Reaction R00480 (Halha_0723, Halha_1584), as in step 1 of module M00527.
(2) 4-Phospho-L-aspartate <=> L-Aspartate 4-semialdehyde. Reaction R02291 (Halha_0722), as in step 2 of module M00527.
(3) L-Aspartate 4-semialdehyde <=> L-Homoserine. L-Homoserine + NAD+ <=> L-Aspartate 4-semialdehyde + NADH + H+ (R01773, EC 1.1.1.3). Catalysed by homoserine dehydrogenase: Halha_1585. Alternatively: L-Homoserine + NADP+ <=> L-Aspartate 4-semialdehyde + NADPH + H+ (R01775, EC 1.1.1.3). Catalysed by homoserine dehydrogenase: Halha_1585.
(4) L-Homoserine <=> O-Phospho-L-homoserine. ATP + L-Homoserine <=> ADP + O-Phospho-L-homoserine (R01771, EC 2.7.1.39). Catalysed by homoserine kinase: Halha_1583.
(5) O-Phospho-L-homoserine <=> L-Threonine. O-Phospho-L-homoserine + H2O <=> L-Threonine + Orthophosphate (R01466, EC 4.2.3.1). Catalysed by threonine synthase: Halha_2142.

[Ornithine biosynthesis, glutamate => ornithine (module M00028, complete in this genome)]
(1) L-Glutamate <=> N-Acetyl-L-glutamate. Acetyl-CoA + L-Glutamate <=> CoA + N-Acetyl-L-glutamate (R00259, EC 2.3.1.1). Catalysed by glutamate N-acetyltransferase / amino-acid N-acetyltransferase: Halha_0755.
(2) N-Acetyl-L-glutamate <=> N-Acetyl-L-glutamate 5-phosphate. ATP + N-Acetyl-L-glutamate <=> ADP + N-Acetyl-L-glutamate 5-phosphate (R02649, EC 2.7.2.8). Catalysed by acetylglutamate kinase: Halha_0756.
(3) N-Acetyl-L-glutamate 5-phosphate <=> N-Acetyl-L-glutamate 5-semialdehyde. N-Acetyl-L-glutamate 5-semialdehyde + Orthophosphate + NADP+ <=> N-Acetyl-L-glutamate 5-phosphate + NADPH + H+ (R03443, EC 1.2.1.38). Catalysed by N-acetyl-gamma-glutamyl-phosphate reductase: Halha_0754.
(4) N-Acetyl-L-glutamate 5-semialdehyde <=> N-Acetylornithine. N-Acetylornithine + 2-Oxoglutarate <=> N-Acetyl-L-glutamate 5-semialdehyde + L-Glutamate (R02283, EC 2.6.1.11). Catalysed by acetylornithine/N-succinyldiaminopimelate aminotransferase: Halha_0757.
(5) N-Acetylornithine <=> L-Ornithine. N-Acetylornithine + L-Glutamate <=> L-Ornithine + N-Acetyl-L-glutamate (R02282, EC 2.3.1.35). Catalysed by glutamate N-acetyltransferase / amino-acid N-acetyltransferase: Halha_0755.

[Guanine ribonucleotide biosynthesis, IMP => GDP,GTP (module M00050, complete in this genome)]
(1) IMP <=> Xanthosine 5'-phosphate. IMP + NAD+ + H2O <=> Xanthosine 5'-phosphate + NADH + H+ (R01130, EC 1.1.1.205). Catalysed by IMP dehydrogenase: Halha_0058.
(2) Xanthosine 5'-phosphate <=> GMP. ATP + Xanthosine 5'-phosphate + Ammonia <=> AMP + Diphosphate + GMP (R01230, EC 6.3.5.2). Catalysed by GMP synthase (glutamine-hydrolysing): Halha_0309. Alternatively: ATP + Xanthosine 5'-phosphate + L-Glutamine + H2O <=> AMP + Diphosphate + GMP + L-Glutamate (R01231, EC 6.3.5.2). Catalysed by GMP synthase (glutamine-hydrolysing): Halha_0309.
(3) GMP <=> GDP. ATP + GMP <=> ADP + GDP (R00332, EC 2.7.4.8). Catalysed by guanylate kinase: Halha_0859.
(4) GDP <=> GTP. ATP + GDP <=> ADP + GTP (R00330, EC 2.7.4.6). Catalysed by nucleoside-diphosphate kinase: Halha_1199.

[Pyrimidine ribonucleotide biosynthesis, UMP => UDP/UTP,CDP/CTP (module M00052, complete in this genome)]
(1) UMP <=> UDP. ATP + UMP <=> ADP + UDP (R00158, EC 2.7.4.22). Catalysed by uridylate kinase: Halha_0687.
(2) UDP <=> UTP. ATP + UDP <=> ADP + UTP (R00156, EC 2.7.4.6). Catalysed by nucleoside-diphosphate kinase: Halha_1199.
(3) UTP <=> CTP. ATP + UTP + Ammonia <=> ADP + Orthophosphate + CTP (R00571, EC 6.3.4.2). Catalysed by CTP synthase: Halha_2489. Alternatively: ATP + UTP + L-Glutamine + H2O <=> ADP + Orthophosphate + CTP + L-Glutamate (R00573, EC 6.3.4.2). Catalysed by CTP synthase: Halha_2489.
(4) CTP <=> CDP. ATP + CDP <=> ADP + CTP (R00570, EC 2.7.4.6). Catalysed by nucleoside-diphosphate kinase: Halha_1199.

[Citrate cycle, first carbon oxidation, oxaloacetate => 2-oxoglutarate (module M00010, complete in this genome)]
(1) Oxaloacetate + Acetyl-CoA <=> Citrate. Citrate + CoA <=> Acetyl-CoA + H2O + Oxaloacetate (R00351, EC 2.3.3.1). Catalysed by citrate synthase: Halha_2300.
(2) Citrate <=> Isocitrate. Citrate <=> cis-Aconitate + H2O (R01325, EC 4.2.1.3). Catalysed by aconitate hydratase 2 / 2-methylisocitrate dehydratase: Halha_0315. Then: Isocitrate <=> cis-Aconitate + H2O (R01900, EC 4.2.1.3). Catalysed by aconitate hydratase 2 / 2-methylisocitrate dehydratase: Halha_0315. Alternatively: Citrate <=> Isocitrate (R01324, EC 4.2.1.3). Catalysed by aconitate hydratase 2 / 2-methylisocitrate dehydratase: Halha_0315.
(3) Isocitrate <=> 2-Oxoglutarate. Isocitrate + NAD+ <=> 2-Oxoglutarate + CO2 + NADH + H+ (R00709, EC 1.1.1.41). Catalysed by isocitrate dehydrogenase (NAD+): Halha_2299.
